C4 photosynthetic carbon assimilation cycle, NAD-ME type in an organism or community that the file does not name
Subsystem of filtered-Reactions.tbl (DriesClose/Validation-PaRMMoSaHN), a genome-scale metabolic model of an organism or community that the file does not name. It holds 10 reactions and 5 genes.

- NAD + L-Malate → CO2 + Pyruvate + NADH in the cytosol. (S)-malate:NAD+ oxidoreductase (decarboxylating) (EC 1.1.1.38), encoded by MAHDIM_05675. KEGG R00214; MetaNetX MNXR101446.
- 2-Oxoglutarate + L-Alanine ⇌ Pyruvate + L-Glutamate in the cytosol. L-Alanine:2-oxoglutarate aminotransferase (EC 2.6.1.2), encoded by MAHDIM_01400. KEGG R00258; MetaNetX MNXR95698.
- 2-Oxoglutarate + L-Aspartate ⇌ L-Glutamate + Oxaloacetate in the cytosol. L-Aspartate:2-oxoglutarate aminotransferase (EC 2.6.1.1), encoded by MAHDIM_00625 or MAHDIM_01400 or MAHDIM_10410. KEGG R00355; MetaNetX MNXR96079.
- 2-Oxoglutarate + L-Phenylalanine ⇌ L-Glutamate + Phenylpyruvate in the cytosol. L-Phenylalanine:2-oxoglutarate aminotransferase (EC 2.6.1.1, 2.6.1.57, 2.6.1.27), encoded by MAHDIM_00625 or MAHDIM_01400 or MAHDIM_10410. MetaNetX MNXR102631.
- 2-Oxoglutarate + L-Tyrosine ⇌ L-Glutamate + p-hydroxyphenylpyruvate in the cytosol. L-Tyrosine:2-oxoglutarate aminotransferase (EC 2.6.1.1), encoded by MAHDIM_00625 or MAHDIM_01400 or MAHDIM_10410. KEGG R00734; MetaNetX MNXR105000.
- 2-Oxoglutarate + L-Cysteine ⇌ L-Glutamate + Mercaptopyruvate in the cytosol. L-Cysteine:2-oxoglutarate aminotransferase (EC 2.6.1.1), encoded by MAHDIM_00625 or MAHDIM_01400 or MAHDIM_10410. KEGG R00895, R00896; MetaNetX MNXR96990.
- 2-Oxoglutarate + L-Cysteate ⇌ L-Glutamate + 3-Sulfopyruvate in the cytosol. L-Cysteate:2-oxoglutarate aminotransferase (EC 2.6.1.1), encoded by MAHDIM_00625 or MAHDIM_01400 or MAHDIM_10410. KEGG R02433; MetaNetX MNXR95161.
- 2-Oxoglutarate + 3-Sulfinoalanine ⇌ L-Glutamate + 3-Sulfinopyruvate in the cytosol. 3-Sulfino-L-alanine:2-oxoglutarate aminotransferase (EC 2.6.1.1), encoded by MAHDIM_00625 or MAHDIM_01400 or MAHDIM_10410. KEGG R02619; MetaNetX MNXR107620.
- 2-Oxoglutarate + (2S,4R)-2-amino-4-hydroxypentanedioate ⇌ L-Glutamate + (2R)-2-hydroxy-4-oxopentanedioate in the cytosol. L-erythro-4-Hydroxyglutamate:2-oxoglutarate aminotransferase (EC 2.6.1.1), encoded by MAHDIM_00625 or MAHDIM_01400 or MAHDIM_10410.
- H+ + Oxaloacetate → CO2 + Pyruvate in the cytosol. oxaloacetate carboxy-lyase (pyruvate-forming) (EC 1.1.1.38), encoded by MAHDIM_03765 or MAHDIM_05675. KEGG R00217; MetaNetX MNXR102097.